Pentose and glucuronate interconversions - Streptomyces sp. YIM 121038
KEGG pathway styi00040
Organism: Streptomyces sp. YIM 121038 (Prokaryotes > Bacteria > Actinomycetota > Streptomyces)
Derived from the reference map by orthology, which does not show that the pathway is active here.
Class: Metabolism > Carbohydrate metabolism

## Reactions
* UDP-glucose <=> UDP-glucuronate. UDP-glucose + H2O + 2 NAD+ <=> UDP-glucuronate + 2 NADH + 2 H+ (R00286, EC 1.1.1.22). Catalysed by UDPglucose 6-dehydrogenase: ywqF (C9F11_16900).
* D-Xylulose <=> D-Xylulose 5-phosphate. ATP + D-Xylulose <=> ADP + D-Xylulose 5-phosphate (R01639, EC 2.7.1.17). Catalysed by xylulokinase: xylB1 (C9F11_13835), xylB2 (C9F11_36475).
* D-Glucose 1-phosphate => UDP-glucose. UTP + D-Glucose 1-phosphate <=> Diphosphate + UDP-glucose (R00289, EC 2.7.7.9). Catalysed by UTP--glucose-1-phosphate uridylyltransferase: gtaB1 (C9F11_00425), gtaB2 (C9F11_17565), gtaB3 (C9F11_42255).
* 2,5-Dioxopentanoate => 2-Oxoglutarate. 2,5-Dioxopentanoate + NAD+ + H2O <=> 2-Oxoglutarate + NADH + H+ (R11768, EC 1.2.1.-). Catalysed by alpha-ketoglutaric semialdehyde dehydrogenase: aldHT (C9F11_04975).
* D-Xylose <=> D-Xylulose (R01432, EC 5.3.1.5). Catalysed by xylose isomerase: xylA (C9F11_36480).
* D-Ribulose 5-phosphate <=> D-Xylulose 5-phosphate (R01529, EC 5.1.3.1). Catalysed by ribulose-phosphate 3-epimerase: rpe (C9F11_07695).
* D-Ribulose 1-phosphate <=> Glycerone phosphate + Glycolaldehyde (R12696, EC 4.1.2.17). Catalysed by L-fuculose-phosphate aldolase: fucA2 (C9F11_10425).
